De Novo Triacylglycerol Biosynthesis TG(18:3(6Z,9Z,12Z)/18:0/20:4(8Z,11Z,14Z,17Z)) (SMP0024464, PW025339)

Organism: Homo sapiens
Category: Metabolite Pathway / Metabolic

Reactions and transport
1. NADH + Dihydroxyacetone phosphate + Hydrogen Ion => NAD + Glycerol 3-phosphate; enzyme: Glycerol-3-phosphate dehydrogenase [NAD(+)], cytoplasmic (GPD1)
2. gamma-Linolenoyl-CoA + Glycerol 3-phosphate => Coenzyme A + LPA(18:3(6Z,9Z,12Z)/0:0); enzyme: Glycerol-3-phosphate acyltransferase 1, mitochondrial (GPAM)
3. Stearoyl-CoA + LPA(18:3(6Z,9Z,12Z)/0:0) => Coenzyme A + PA(18:3(6Z,9Z,12Z)/18:0); enzyme: 1-acyl-sn-glycerol-3-phosphate acyltransferase alpha (AGPAT1)
4. PA(18:3(6Z,9Z,12Z)/18:0) + Water => DG(18:3(6Z,9Z,12Z)/18:0/0:0) + Phosphate; enzyme: Phosphatidate phosphatase LPIN1 (LPIN1)
5. DG(18:3(6Z,9Z,12Z)/18:0/0:0) + Eicosatetraenoyl-CoA => TG(18:3(6Z,9Z,12Z)/18:0/20:4(8Z,11Z,14Z,17Z)) + Coenzyme A; enzyme: Diacylglycerol O-acyltransferase 1 (DGAT1)

Linked pathways
Glycolysis via Dihydroxyacetone phosphate

Proteins
Glycerol-3-phosphate acyltransferase 1, mitochondrial (GPAM, Q9HCL2); Glycerol-3-phosphate dehydrogenase [NAD(+)], cytoplasmic (GPD1, P21695); 1-acyl-sn-glycerol-3-phosphate acyltransferase alpha (AGPAT1, Q99943); Diacylglycerol O-acyltransferase 1 (DGAT1, O75907); Phosphatidate phosphatase LPIN1 (LPIN1, Q14693)

Metabolites
Coenzyme A; DG(18:3(6Z,9Z,12Z)/18:0/0:0); Dihydroxyacetone phosphate; Eicosatetraenoyl-CoA; Glycerol 3-phosphate; Hydrogen Ion; LPA(18:3(6Z,9Z,12Z)/0:0); NAD; NADH; PA(18:3(6Z,9Z,12Z)/18:0); Phosphate; Stearoyl-CoA; TG(18:3(6Z,9Z,12Z)/18:0/20:4(8Z,11Z,14Z,17Z)); Water; gamma-Linolenoyl-CoA

Description
A triglyceride (TG, triacylglycerol, TAG, or triacylglyceride) is an ester derived from glycerol and three fatty acids. Triglycerides are the main constituents of body fat in humans and other animals, as well as vegetable fat. They are also present in the blood to enable the bidirectional transference of adipose fat and blood glucose from the liver, and are a major component of human skin oils. (Wikipedia) De novo biosynthesis of triglycerides is also known as the phosphatidic acid pathway, and it is mainly associated with the liver and adipose tissue. All membrane-localized enzymes are coloured dark green in the image. First, dihydroxyacetone phosphate (or glycerone phosphate) from glycolysis is used by the cytosolic enzyme glycerol-3-phosphate dehydrogenase [NAD(+)] to synthesize sn-glycerol 3-phosphate. Second, the mitochondrial outer membrane enzyme glycerol-3-phosphate acyltransferase esterifies an acyl-group to the sn-1 position of sn-glycerol 3-phosphate to form 1-acyl-sn-glycerol 3-phosphate (lysophosphatidic acid or LPA). The next three steps are localized to the endoplasmic reticulum membrane. The enzyme 1-acyl-sn-glycerol-3-phosphate acyltransferase converts LPA into phosphatidic acid (1,2-diacyl-sn-glycerol 3-phosphate) by esterifying an acyl-group to the sn-2 position of the glycerol backbone. Next, magnesium-dependent phosphatidate phosphatase catalyzes the conversion of phosphatidic acid into diacylglycerol. Last, the enzyme diacylglycerol O-acyltransferase synthesizes triacylglycerol from diacylglycerol and a fatty acyl-CoA.

References
PMID 18238778, PMID 21873652, PMID 16214399, PMID 8944226, PMID 24549054, PMID 7772607, PMID 14702039, PMID 17974005